Cardiolipin Biosynthesis CL(14:0/15:1(11Z)/15:1(11Z)/24:0) (PW008793)

Organism: Saccharomyces cerevisiae S288C
Source: YMDB

Reactions of these enzymes among the pathway's metabolites:
1. PA(14:0/15:1(11Z)) + Hydrogen Ion + Cytidine triphosphate => Pyrophosphate + CDP-DG(14:0/15:1(11Z)); enzyme: Phosphatidate cytidylyltransferase (CDS1), Phosphatidate cytidylyltransferase, mitochondrial (TAM41)
2. CDP-DG(14:0/15:1(11Z)) + Glycerol 3-phosphate => PGP(16:0/16:0) + Hydrogen Ion + Cytidine monophosphate; enzyme: CDP-diacylglycerol--glycerol-3-phosphate 3-phosphatidyltransferase (PGS1)
3. PGP(16:0/16:0) + water => phosphate + PG(16:0/16:0); enzyme: Phosphatidylglycerophosphatase GEP4, mitochondrial (GEP4)
4. PG(16:0/16:0) + CDP-DG(15:1(11Z)/24:0) => Cytidine monophosphate + Hydrogen Ion + CL(14:0/15:1(11Z)/15:1(11Z)/24:0); enzyme: Cardiolipin synthase (CRD1)
5. CL(14:0/15:1(11Z)/15:1(11Z)/24:0) => 1-MLCL(0:0/16:0/16:0/16:0); enzyme: Cld1p (N1P9W4)
6. 2-MLCL(16:0/16:0/16:0/0:0) => CL(14:0/15:1(11Z)/15:1(11Z)/24:0); enzyme: Taz1p (N1NWI7)

Proteins:
Probable 1-acyl-sn-glycerol-3-phosphate acyltransferase (SLC1, YDL052C, P33333); Glycerol-3-phosphate O-acyltransferase 1 (GPT1, YBL011W, P32784); Glycerol-3-phosphate O-acyltransferase 2 (GPT2, YKR067W, P36148); Lysophospholipid acyltransferase (ALE1, YOR175C, Q08548); CDP-diacylglycerol--glycerol-3-phosphate 3-phosphatidyltransferase (PGS1, YCL004W, P25578); Phosphatidate cytidylyltransferase (CDS1, YBR029C, P38221); Cardiolipin synthase (CRD1, YDL142C, Q07560); Lipase 5 (TGL5, YOR081C, Q12043); Lipase 4 (TGL4, YKR089C, P36165); Phosphatidylglycerophosphatase GEP4, mitochondrial (GEP4, YHR100C, P38812); Taz1p (N1NWI7); Cld1p (N1P9W4); Mitochondrial distribution and morphology protein 35 (MDM35, YKL053C-A, O60200); Mitochondrial distribution and morphology protein 10 (MDM10, YAL010C, P18409); Maintenance of mitochondrial morphology protein 1 (MMM1, YLL006W, P41800); Mitochondrial distribution and morphology protein 34 (MDM34, YGL219C, P53083); Phosphatidate cytidylyltransferase, mitochondrial (TAM41, YGR046W, P53230); Protein UPS1, mitochondrial (UPS1, YLR193C, Q05776); Lysophosphatidic acid:oleoyl-CoA acyltransferase 1 (LOA1, YPR139C, Q06508); Mitochondrial distribution and morphology protein 12 (MDM12, YOL009C, Q92328)

Metabolites:
Coenzyme A; Glycerol 3-phosphate; Pyrophosphate; LPA(16:0/0:0); Cytidine triphosphate; Palmityl-CoA; Dihydroxyacetone phosphate; Cytidine monophosphate; NADPH; NADP; hexadec-2-enoyl-CoA; palmitoyl-CoA; hydron; water; phosphate; PA(16:0/16:1(9Z)); CL(14:0/15:1(11Z)/15:1(11Z)/24:0); 1-MLCL(0:0/16:0/16:0/16:0); 2-MLCL(16:0/16:0/16:0/0:0); CDP-DG(14:0/15:1(11Z)); CDP-DG(15:1(11Z)/24:0); PA(14:0/15:1(11Z)); PGP(16:0/16:0); PG(16:0/16:0); Glycerone phosphate